Pathway: Metabolic pathways - Lacticaseibacillus pabuli (part 1 of 2)
KEGG pathway lpab01100
Organism: Lacticaseibacillus pabuli (Prokaryotes > Bacteria > Bacilli > Lacticaseibacillus)
Genes are placed on KEGG's reference pathway by orthology. The organism may not use every step.
Only part of this genome's gene assignments is listed here.
Class: Pathway map

Fatty acid biosynthesis, elongation (module M00083, complete in this genome)
1) Acetyl-[acyl-carrier protein] + Malonyl-[acyl-carrier protein] <=> Acetoacetyl-[acp]. Acetyl-[acyl-carrier protein] + Malonyl-[acyl-carrier protein] <=> Acetoacetyl-[acp] + CO2 + Acyl-carrier protein (R04355, EC 2.3.1.179). Catalysed by 3-oxoacyl-[acyl-carrier-protein] synthase II: fabF (PQ472_08270), fabF (PQ472_09600).
2) Acetoacetyl-[acp] <=> (3R)-3-Hydroxybutanoyl-[acyl-carrier protein]. Reaction R04533.
3) (3R)-3-Hydroxybutanoyl-[acyl-carrier protein] <=> But-2-enoyl-[acyl-carrier protein]. Reaction R04428.
4) But-2-enoyl-[acyl-carrier protein] <=> Butyryl-[acp]. Butyryl-[acp] + NAD+ <=> But-2-enoyl-[acyl-carrier protein] + NADH + H+ (R04429, EC 1.3.1.9). Catalysed by enoyl-[acyl-carrier protein] reductase I: fabI (PQ472_09570). Alternatively: Butyryl-[acp] + NADP+ <=> But-2-enoyl-[acyl-carrier protein] + NADPH + H+ (R04430, EC 1.3.1.10). Catalysed by enoyl-[acyl-carrier protein] reductase I: fabI.
5) Butyryl-[acp] + Malonyl-[acyl-carrier protein] <=> 3-Oxohexanoyl-[acp]. Butyryl-[acp] + Malonyl-[acyl-carrier protein] <=> 3-Oxohexanoyl-[acp] + CO2 + Acyl-carrier protein (R04952, EC 2.3.1.179). Catalysed by 3-oxoacyl-[acyl-carrier-protein] synthase II: fabF.
6) 3-Oxohexanoyl-[acp] <=> (3R)-3-Hydroxyhexanoyl-[acyl-carrier protein]. Reaction R04953.
7) (3R)-3-Hydroxyhexanoyl-[acyl-carrier protein] <=> trans-Hex-2-enoyl-[acp]. Reaction R04954.
8) trans-Hex-2-enoyl-[acp] <=> Hexanoyl-[acp]. Hexanoyl-[acp] + NAD+ <=> trans-Hex-2-enoyl-[acp] + NADH + H+ (R04955, EC 1.3.1.9). Catalysed by enoyl-[acyl-carrier protein] reductase I: fabI. Alternatively: Hexanoyl-[acp] + NADP+ <=> trans-Hex-2-enoyl-[acp] + NADPH + H+ (R04956, EC 1.3.1.10). Catalysed by enoyl-[acyl-carrier protein] reductase I: fabI.
9) Hexanoyl-[acp] + Malonyl-[acyl-carrier protein] <=> 3-Oxooctanoyl-[acp]. Hexanoyl-[acp] + Malonyl-[acyl-carrier protein] <=> 3-Oxooctanoyl-[acp] + CO2 + Acyl-carrier protein (R04957, EC 2.3.1.179). Catalysed by 3-oxoacyl-[acyl-carrier-protein] synthase II: fabF.
10) 3-Oxooctanoyl-[acp] <=> (3R)-3-Hydroxyoctanoyl-[acyl-carrier protein]. Reaction R04536.
11) (3R)-3-Hydroxyoctanoyl-[acyl-carrier protein] <=> trans-Oct-2-enoyl-[acp]. Reaction R04537.
12) trans-Oct-2-enoyl-[acp] <=> Octanoyl-[acp]. Octanoyl-[acp] + NAD+ <=> trans-Oct-2-enoyl-[acp] + NADH + H+ (R04958, EC 1.3.1.9). Catalysed by enoyl-[acyl-carrier protein] reductase I: fabI. Alternatively: Octanoyl-[acp] + NADP+ <=> trans-Oct-2-enoyl-[acp] + NADPH + H+ (R04959, EC 1.3.1.10). Catalysed by enoyl-[acyl-carrier protein] reductase I: fabI.
13) Octanoyl-[acp] + Malonyl-[acyl-carrier protein] <=> 3-Oxodecanoyl-[acp]. Octanoyl-[acp] + Malonyl-[acyl-carrier protein] <=> 3-Oxodecanoyl-[acp] + CO2 + Acyl-carrier protein (R04960, EC 2.3.1.179). Catalysed by 3-oxoacyl-[acyl-carrier-protein] synthase II: fabF.
14) 3-Oxodecanoyl-[acp] <=> (3R)-3-Hydroxydecanoyl-[acyl-carrier protein]. Reaction R04534.
15) (3R)-3-Hydroxydecanoyl-[acyl-carrier protein] <=> trans-Dec-2-enoyl-[acp]. Reaction R04535.
16) trans-Dec-2-enoyl-[acp] <=> Decanoyl-[acp]. Decanoyl-[acp] + NAD+ <=> trans-Dec-2-enoyl-[acp] + NADH + H+ (R04961, EC 1.3.1.9). Catalysed by enoyl-[acyl-carrier protein] reductase I: fabI. Alternatively: Decanoyl-[acp] + NADP+ <=> trans-Dec-2-enoyl-[acp] + NADPH + H+ (R04962, EC 1.3.1.10). Catalysed by enoyl-[acyl-carrier protein] reductase I: fabI.
17) Decanoyl-[acp] + Malonyl-[acyl-carrier protein] <=> 3-Oxododecanoyl-[acp]. Decanoyl-[acp] + Malonyl-[acyl-carrier protein] <=> 3-Oxododecanoyl-[acp] + CO2 + Acyl-carrier protein (R04963, EC 2.3.1.179). Catalysed by 3-oxoacyl-[acyl-carrier-protein] synthase II: fabF.
18) 3-Oxododecanoyl-[acp] <=> (3R)-3-Hydroxydodecanoyl-[acyl-carrier protein]. Reaction R04964.
19) (3R)-3-Hydroxydodecanoyl-[acyl-carrier protein] <=> trans-Dodec-2-enoyl-[acp]. Reaction R04965.
20) trans-Dodec-2-enoyl-[acp] <=> Dodecanoyl-[acyl-carrier protein]. Dodecanoyl-[acyl-carrier protein] + NAD+ <=> trans-Dodec-2-enoyl-[acp] + NADH + H+ (R04724, EC 1.3.1.9). Catalysed by enoyl-[acyl-carrier protein] reductase I: fabI. Alternatively: Dodecanoyl-[acyl-carrier protein] + NADP+ <=> trans-Dodec-2-enoyl-[acp] + NADPH + H+ (R04725, EC 1.3.1.10). Catalysed by enoyl-[acyl-carrier protein] reductase I: fabI.
21) Dodecanoyl-[acyl-carrier protein] + Malonyl-[acyl-carrier protein] <=> 3-Oxotetradecanoyl-[acp]. Dodecanoyl-[acyl-carrier protein] + Malonyl-[acyl-carrier protein] <=> 3-Oxotetradecanoyl-[acp] + CO2 + Acyl-carrier protein (R04726, EC 2.3.1.179). Catalysed by 3-oxoacyl-[acyl-carrier-protein] synthase II: fabF.
22) 3-Oxotetradecanoyl-[acp] <=> (3R)-3-Hydroxytetradecanoyl-[acyl-carrier protein]. Reaction R04566.
23) (3R)-3-Hydroxytetradecanoyl-[acyl-carrier protein] <=> trans-Tetradec-2-enoyl-[acp]. Reaction R04568.
24) trans-Tetradec-2-enoyl-[acp] <=> Tetradecanoyl-[acp]. Tetradecanoyl-[acp] + NAD+ <=> trans-Tetradec-2-enoyl-[acp] + NADH + H+ (R04966, EC 1.3.1.9). Catalysed by enoyl-[acyl-carrier protein] reductase I: fabI. Alternatively: Tetradecanoyl-[acp] + NADP+ <=> trans-Tetradec-2-enoyl-[acp] + NADPH + H+ (R04967, EC 1.3.1.10). Catalysed by enoyl-[acyl-carrier protein] reductase I: fabI.
25) Tetradecanoyl-[acp] + Malonyl-[acyl-carrier protein] <=> 3-Oxohexadecanoyl-[acp]. Tetradecanoyl-[acp] + Malonyl-[acyl-carrier protein] <=> 3-Oxohexadecanoyl-[acp] + CO2 + Acyl-carrier protein (R04968, EC 2.3.1.179). Catalysed by 3-oxoacyl-[acyl-carrier-protein] synthase II: fabF.
26) 3-Oxohexadecanoyl-[acp] <=> (3R)-3-Hydroxypalmitoyl-[acyl-carrier protein]. Reaction R04543.
27) (3R)-3-Hydroxypalmitoyl-[acyl-carrier protein] <=> trans-Hexadec-2-enoyl-[acp]. Reaction R04544.
28) trans-Hexadec-2-enoyl-[acp] <=> Hexadecanoyl-[acp]. Hexadecanoyl-[acp] + NAD+ <=> trans-Hexadec-2-enoyl-[acp] + NADH + H+ (R04969, EC 1.3.1.9). Catalysed by enoyl-[acyl-carrier protein] reductase I: fabI. Alternatively: Hexadecanoyl-[acp] + NADP+ <=> trans-Hexadec-2-enoyl-[acp] + NADPH + H+ (R04970, EC 1.3.1.10). Catalysed by enoyl-[acyl-carrier protein] reductase I: fabI.

De novo purine biosynthesis, PRPP + glutamine => IMP (module M00048, complete in this genome)
1) 5-Phospho-alpha-D-ribose 1-diphosphate + L-Glutamine <=> 5-Phosphoribosylamine. 5-Phosphoribosylamine + Diphosphate + L-Glutamate <=> L-Glutamine + 5-Phospho-alpha-D-ribose 1-diphosphate + H2O (R01072, EC 2.4.2.14). Catalysed by amidophosphoribosyltransferase: purF (PQ472_10635).
2) 5-Phosphoribosylamine <=> 5'-Phosphoribosylglycinamide. ATP + 5-Phosphoribosylamine + Glycine <=> ADP + Orthophosphate + 5'-Phosphoribosylglycinamide (R04144, EC 6.3.4.13). Catalysed by phosphoribosylamine---glycine ligase: purD (PQ472_10655).
3) 5'-Phosphoribosylglycinamide <=> 5'-Phosphoribosyl-N-formylglycinamide. 10-Formyltetrahydrofolate + 5'-Phosphoribosylglycinamide <=> Tetrahydrofolate + 5'-Phosphoribosyl-N-formylglycinamide (R04325, EC 2.1.2.2). Catalysed by phosphoribosylglycinamide formyltransferase 1: purN (PQ472_10645).
4) 5'-Phosphoribosyl-N-formylglycinamide <=> 2-(Formamido)-N1-(5'-phosphoribosyl)acetamidine. ATP + 5'-Phosphoribosyl-N-formylglycinamide + L-Glutamine + H2O <=> ADP + Orthophosphate + 2-(Formamido)-N1-(5'-phosphoribosyl)acetamidine + L-Glutamate (R04463, EC 6.3.5.3). Catalysed by phosphoribosylformylglycinamidine synthase subunit PurS: purS (PQ472_10620); phosphoribosylformylglycinamidine synthase subunit PurQ / glutaminase: purQ (PQ472_10625); phosphoribosylformylglycinamidine synthase subunit PurL: purL (PQ472_10630).
5) 2-(Formamido)-N1-(5'-phosphoribosyl)acetamidine <=> Aminoimidazole ribotide. ATP + 2-(Formamido)-N1-(5'-phosphoribosyl)acetamidine <=> ADP + Orthophosphate + Aminoimidazole ribotide (R04208, EC 6.3.3.1). Catalysed by phosphoribosylformylglycinamidine cyclo-ligase: purM (PQ472_10640).
6) Aminoimidazole ribotide <=> 5-Carboxyamino-1-(5-phospho-D-ribosyl)imidazole. Reaction R07404.
7) 5-Carboxyamino-1-(5-phospho-D-ribosyl)imidazole <=> 1-(5-Phospho-D-ribosyl)-5-amino-4-imidazolecarboxylate (R07405, EC 5.4.99.18). Catalysed by 5-(carboxyamino)imidazole ribonucleotide mutase: purE (PQ472_10605).
8) 1-(5-Phospho-D-ribosyl)-5-amino-4-imidazolecarboxylate <=> 1-(5'-Phosphoribosyl)-5-amino-4-(N-succinocarboxamide)-imidazole. Reaction R04591.
9) 1-(5'-Phosphoribosyl)-5-amino-4-(N-succinocarboxamide)-imidazole <=> 1-(5'-Phosphoribosyl)-5-amino-4-imidazolecarboxamide. 1-(5'-Phosphoribosyl)-5-amino-4-(N-succinocarboxamide)-imidazole <=> Fumarate + 1-(5'-Phosphoribosyl)-5-amino-4-imidazolecarboxamide (R04559, EC 4.3.2.2). Catalysed by adenylosuccinate lyase: purB (PQ472_04245).
10) 1-(5'-Phosphoribosyl)-5-amino-4-imidazolecarboxamide <=> 1-(5'-Phosphoribosyl)-5-formamido-4-imidazolecarboxamide. 10-Formyltetrahydrofolate + 1-(5'-Phosphoribosyl)-5-amino-4-imidazolecarboxamide <=> Tetrahydrofolate + 1-(5'-Phosphoribosyl)-5-formamido-4-imidazolecarboxamide (R04560, EC 2.1.2.3). Catalysed by phosphoribosylaminoimidazolecarboxamide formyltransferase / IMP cyclohydrolase: purH (PQ472_10650).
11) 1-(5'-Phosphoribosyl)-5-formamido-4-imidazolecarboxamide <=> IMP. IMP + H2O <=> 1-(5'-Phosphoribosyl)-5-formamido-4-imidazolecarboxamide (R01127, EC 3.5.4.10). Catalysed by phosphoribosylaminoimidazolecarboxamide formyltransferase / IMP cyclohydrolase: purH.

Glycolysis (Embden-Meyerhof pathway), glucose => pyruvate (module M00001, complete in this genome)
1) alpha-D-Glucose <=> alpha-D-Glucose 6-phosphate. Reaction R01786 or R02189 or R09085.
2) alpha-D-Glucose 6-phosphate <=> D-Fructose 6-phosphate. Reaction R13199.
3) D-Fructose 6-phosphate <=> D-Fructose 1,6-bisphosphate. ATP + D-Fructose 6-phosphate <=> ADP + D-Fructose 1,6-bisphosphate (R00756, EC 2.7.1.11). Catalysed by 6-phosphofructokinase 1: pfkA (PQ472_06620).
4) D-Fructose 1,6-bisphosphate <=> Glycerone phosphate + D-Glyceraldehyde 3-phosphate (R01068, EC 4.1.2.13). Catalysed by fructose-bisphosphate aldolase, class II: fba (PQ472_01095).
5) Glycerone phosphate <=> D-Glyceraldehyde 3-phosphate. D-Glyceraldehyde 3-phosphate <=> Glycerone phosphate (R01015, EC 5.3.1.1). Catalysed by triosephosphate isomerase (TIM): tpiA (PQ472_08495).
6) D-Glyceraldehyde 3-phosphate <=> 3-Phospho-D-glyceroyl phosphate. D-Glyceraldehyde 3-phosphate + Orthophosphate + NAD+ <=> 3-Phospho-D-glyceroyl phosphate + NADH + H+ (R01061, EC 1.2.1.12). Catalysed by glyceraldehyde 3-phosphate dehydrogenase (phosphorylating): gap (PQ472_08505), gap (PQ472_08845).
7) 3-Phospho-D-glyceroyl phosphate <=> 3-Phospho-D-glycerate. ATP + 3-Phospho-D-glycerate <=> ADP + 3-Phospho-D-glyceroyl phosphate (R01512, EC 2.7.2.3). Catalysed by phosphoglycerate kinase: PQ472_08500.
8) 3-Phospho-D-glycerate <=> 2-Phospho-D-glycerate. Reaction R01518.
9) 2-Phospho-D-glycerate <=> Phosphoenolpyruvate. 2-Phospho-D-glycerate <=> Phosphoenolpyruvate + H2O (R00658, EC 4.2.1.11). Catalysed by enolase 1/2/3: eno (PQ472_08490).
10) Phosphoenolpyruvate <=> Pyruvate. ATP + Pyruvate <=> ADP + Phosphoenolpyruvate (R00200, EC 2.7.1.40). Catalysed by pyruvate kinase: pyk (PQ472_06615).

UDP-MurNAc biosynthesis, Fru-6P => UDP-MurNAc (module M00995, complete in this genome)
1) D-Fructose 6-phosphate <=> D-Glucosamine 6-phosphate. L-Glutamine + D-Fructose 6-phosphate <=> L-Glutamate + D-Glucosamine 6-phosphate (R00768, EC 2.6.1.16). Catalysed by glutamine---fructose-6-phosphate transaminase (isomerizing): glmS (PQ472_08075).
2) D-Glucosamine 6-phosphate <=> alpha-D-Glucosamine 1-phosphate. alpha-D-Glucosamine 1-phosphate <=> D-Glucosamine 6-phosphate (R02060, EC 5.4.2.10). Catalysed by phosphoglucosamine mutase: glmM (PQ472_08080).
3) alpha-D-Glucosamine 1-phosphate <=> N-Acetyl-alpha-D-glucosamine 1-phosphate. Acetyl-CoA + alpha-D-Glucosamine 1-phosphate <=> CoA + N-Acetyl-alpha-D-glucosamine 1-phosphate (R05332, EC 2.3.1.157). Catalysed by bifunctional UDP-N-acetylglucosamine pyrophosphorylase / glucosamine-1-phosphate N-acetyltransferase: glmU (PQ472_02325).
4) N-Acetyl-alpha-D-glucosamine 1-phosphate <=> UDP-N-acetyl-alpha-D-glucosamine. UTP + N-Acetyl-alpha-D-glucosamine 1-phosphate <=> Diphosphate + UDP-N-acetyl-alpha-D-glucosamine (R00416, EC 2.7.7.23). Catalysed by bifunctional UDP-N-acetylglucosamine pyrophosphorylase / glucosamine-1-phosphate N-acetyltransferase: glmU.
5) UDP-N-acetyl-alpha-D-glucosamine <=> UDP-N-acetyl-3-(1-carboxyvinyl)-D-glucosamine. Reaction R00660.
6) UDP-N-acetyl-3-(1-carboxyvinyl)-D-glucosamine <=> UDP-N-acetylmuramate. UDP-N-acetylmuramate + NAD+ <=> UDP-N-acetyl-3-(1-carboxyvinyl)-D-glucosamine + NADH + H+ (R03191, EC 1.3.1.98). Catalysed by UDP-N-acetylmuramate dehydrogenase: murB (PQ472_08400). Alternatively: UDP-N-acetylmuramate + NADP+ <=> UDP-N-acetyl-3-(1-carboxyvinyl)-D-glucosamine + NADPH + H+ (R03192, EC 1.3.1.98). Catalysed by UDP-N-acetylmuramate dehydrogenase: murB.

Guanine ribonucleotide biosynthesis, IMP => GDP,GTP (module M00050, complete in this genome)
1) IMP <=> Xanthosine 5'-phosphate. IMP + NAD+ + H2O <=> Xanthosine 5'-phosphate + NADH + H+ (R01130, EC 1.1.1.205). Catalysed by IMP dehydrogenase: guaB (PQ472_11785).
2) Xanthosine 5'-phosphate <=> GMP. ATP + Xanthosine 5'-phosphate + Ammonia <=> AMP + Diphosphate + GMP (R01230, EC 6.3.5.2). Catalysed by GMP synthase (glutamine-hydrolysing): guaA (PQ472_02890). Alternatively: ATP + Xanthosine 5'-phosphate + L-Glutamine + H2O <=> AMP + Diphosphate + GMP + L-Glutamate (R01231, EC 6.3.5.2). Catalysed by GMP synthase (glutamine-hydrolysing): guaA.
3) GMP <=> GDP. ATP + GMP <=> ADP + GDP (R00332, EC 2.7.4.8). Catalysed by guanylate kinase: gmk (PQ472_05410).
4) GDP <=> GTP. ATP + GDP <=> ADP + GTP (R00330, EC 2.7.4.6). Catalysed by nucleoside-diphosphate kinase: PQ472_02625.

Coenzyme A biosynthesis, pantothenate => CoA (module M00120, complete in this genome)
1) Pantothenate <=> D-4'-Phosphopantothenate. ATP + Pantothenate <=> ADP + D-4'-Phosphopantothenate (R03018, EC 2.7.1.33). Catalysed by type I pantothenate kinase: coaA (PQ472_02885).
2) D-4'-Phosphopantothenate <=> (R)-4'-Phosphopantothenoyl-L-cysteine. CTP + D-4'-Phosphopantothenate + L-Cysteine <=> CMP + Diphosphate + (R)-4'-Phosphopantothenoyl-L-cysteine (R04231, EC 6.3.2.5). Catalysed by phosphopantothenoylcysteine decarboxylase / phosphopantothenate---cysteine ligase: coaBC (PQ472_11455).
3) (R)-4'-Phosphopantothenoyl-L-cysteine <=> Pantetheine 4'-phosphate. (R)-4'-Phosphopantothenoyl-L-cysteine <=> Pantetheine 4'-phosphate + CO2 (R03269, EC 4.1.1.36). Catalysed by phosphopantothenoylcysteine decarboxylase / phosphopantothenate---cysteine ligase: coaBC.
4) Pantetheine 4'-phosphate <=> Dephospho-CoA. ATP + Pantetheine 4'-phosphate <=> Diphosphate + Dephospho-CoA (R03035, EC 2.7.7.3). Catalysed by pantetheine-phosphate adenylyltransferase: coaD (PQ472_06765).
5) Dephospho-CoA <=> CoA. ATP + Dephospho-CoA <=> ADP + CoA (R00130, EC 2.7.1.24). Catalysed by dephospho-CoA kinase: coaE (PQ472_04690).

Tryptophan biosynthesis, chorismate => tryptophan (module M00023, complete in this genome)
1) Chorismate <=> Anthranilate. Chorismate + Ammonia <=> Anthranilate + Pyruvate + H2O (R00985, EC 4.1.3.27). Catalysed by anthranilate synthase component II: PQ472_02845. Alternatively: Chorismate + L-Glutamine <=> Anthranilate + Pyruvate + L-Glutamate (R00986, EC 4.1.3.27). Catalysed by anthranilate synthase component II: PQ472_02845.
2) Anthranilate <=> N-(5-Phospho-D-ribosyl)anthranilate. Reaction R01073.
3) N-(5-Phospho-D-ribosyl)anthranilate <=> 1-(2-Carboxyphenylamino)-1-deoxy-D-ribulose 5-phosphate. Reaction R03509.
4) 1-(2-Carboxyphenylamino)-1-deoxy-D-ribulose 5-phosphate <=> Indoleglycerol phosphate. 1-(2-Carboxyphenylamino)-1-deoxy-D-ribulose 5-phosphate <=> Indoleglycerol phosphate + CO2 + H2O (R03508, EC 4.1.1.48). Catalysed by indole-3-glycerol phosphate synthase: trpC (PQ472_01275).
5) Indoleglycerol phosphate <=> L-Tryptophan. L-Serine + Indoleglycerol phosphate <=> L-Tryptophan + D-Glyceraldehyde 3-phosphate + H2O (R02722, EC 4.2.1.20). Catalysed by tryptophan synthase alpha chain: trpA (PQ472_01265).

Pyrimidine deoxyribonucleotide biosynthesis, UDP => dTTP (module M00938, complete in this genome)
1) UDP <=> dUDP. dUDP + Thioredoxin disulfide + H2O <=> Thioredoxin + UDP (R02018, EC 1.17.4.1). Catalysed by ribonucleoside-diphosphate reductase alpha chain: nrdE (PQ472_02965), nrdE (PQ472_08140).
2) dUDP <=> dUTP. ATP + dUDP <=> ADP + dUTP (R02331, EC 2.7.4.6). Catalysed by nucleoside-diphosphate kinase: PQ472_02625.
3) dUTP <=> dUMP. Reaction R02100.
4) dUMP <=> dTMP. Reaction R02101 or R06613.
5) dTMP <=> dTDP. ATP + dTMP <=> ADP + dTDP (R02094, EC 2.7.4.9). Catalysed by dTMP kinase: tmk (PQ472_03650).
6) dTDP <=> dTTP. ATP + dTDP <=> ADP + dTTP (R02093, EC 2.7.4.6). Catalysed by nucleoside-diphosphate kinase: PQ472_02625.

Thiamine salvage pathway, HMP/HET => TMP (module M00899, complete in this genome)
1) 5-(2-Hydroxyethyl)-4-methylthiazole <=> 4-Methyl-5-(2-phosphooxyethyl)thiazole. ATP + 5-(2-Hydroxyethyl)-4-methylthiazole <=> ADP + 4-Methyl-5-(2-phosphooxyethyl)thiazole (R04448, EC 2.7.1.50). Catalysed by hydroxyethylthiazole kinase: thiM (PQ472_08150).
2) New starting compound: 4-Amino-5-hydroxymethyl-2-methylpyrimidine <=> 4-Amino-2-methyl-5-(phosphooxymethyl)pyrimidine. ATP + 4-Amino-5-hydroxymethyl-2-methylpyrimidine <=> ADP + 4-Amino-2-methyl-5-(phosphooxymethyl)pyrimidine (R03471, EC 2.7.1.49). Catalysed by hydroxymethylpyrimidine/phosphomethylpyrimidine kinase: thiD (PQ472_01895), thiD (PQ472_08155).
3) 4-Amino-2-methyl-5-(phosphooxymethyl)pyrimidine <=> 4-Amino-5-hydroxymethyl-2-methylpyrimidine diphosphate. ATP + 4-Amino-2-methyl-5-(phosphooxymethyl)pyrimidine <=> ADP + 4-Amino-5-hydroxymethyl-2-methylpyrimidine diphosphate (R04509, EC 2.7.4.7). Catalysed by hydroxymethylpyrimidine/phosphomethylpyrimidine kinase: thiD.
4) 4-Amino-5-hydroxymethyl-2-methylpyrimidine diphosphate + 4-Methyl-5-(2-phosphooxyethyl)thiazole <=> Thiamin monophosphate. 4-Amino-5-hydroxymethyl-2-methylpyrimidine diphosphate + 4-Methyl-5-(2-phosphooxyethyl)thiazole <=> Diphosphate + Thiamin monophosphate (R03223, EC 2.5.1.3). Catalysed by thiamine-phosphate pyrophosphorylase: thiE (PQ472_08165).

Adenine ribonucleotide biosynthesis, IMP => ADP,ATP (module M00049, complete in this genome)
1) IMP <=> N6-(1,2-Dicarboxyethyl)-AMP. Reaction R01135.
2) N6-(1,2-Dicarboxyethyl)-AMP <=> AMP. N6-(1,2-Dicarboxyethyl)-AMP <=> Fumarate + AMP (R01083, EC 4.3.2.2). Catalysed by adenylosuccinate lyase: purB.
3) AMP => ADP. Reaction R00127 or R00333.
4) ADP <=> ATP. ATP + NDP <=> ADP + Nucleoside triphosphate (R00331, EC 2.7.4.6). Catalysed by nucleoside-diphosphate kinase: PQ472_02625.

Proline biosynthesis, glutamate => proline (module M00015, complete in this genome)
1) L-Glutamate <=> L-Glutamyl 5-phosphate. ATP + L-Glutamate <=> ADP + L-Glutamyl 5-phosphate (R00239, EC 2.7.2.11). Catalysed by glutamate 5-kinase: proB (PQ472_05325).
2) L-Glutamyl 5-phosphate <=> L-Glutamate 5-semialdehyde. Reaction R03313.
3) L-Glutamate 5-semialdehyde <=> (S)-1-Pyrroline-5-carboxylate. L-Glutamate 5-semialdehyde <=> (S)-1-Pyrroline-5-carboxylate + H2O (R03314). Non-enzymatic.
4) (S)-1-Pyrroline-5-carboxylate <=> L-Proline. L-Proline + NADP+ <=> (S)-1-Pyrroline-5-carboxylate + NADPH + H+ (R01251, EC 1.5.1.2). Catalysed by pyrroline-5-carboxylate reductase: proC (PQ472_04130).

Deoxyribonucleotide biosynthesis, ADP/GDP/CDP/UDP => dATP/dGTP/dCTP/dUTP (module M00053, partly present)
1) ADP <=> dADP. dADP + Thioredoxin disulfide + H2O <=> Thioredoxin + ADP (R02017, EC 1.17.4.1). Catalysed by ribonucleoside-diphosphate reductase alpha chain: nrdE.
2) dADP <=> dATP. ATP + dADP <=> ADP + dATP (R01137, EC 2.7.4.6). Catalysed by nucleoside-diphosphate kinase: PQ472_02625.
3) New starting compound: GDP <=> dGDP. dGDP + Thioredoxin disulfide + H2O <=> GDP + Thioredoxin (R02019, EC 1.17.4.1). Catalysed by ribonucleoside-diphosphate reductase alpha chain: nrdE.
4) dGDP <=> dGTP. ATP + dGDP <=> ADP + dGTP (R01857, EC 2.7.4.6). Catalysed by nucleoside-diphosphate kinase: PQ472_02625.
5) New starting compound: CDP <=> dCDP. dCDP + Thioredoxin disulfide + H2O <=> Thioredoxin + CDP (R02024, EC 1.17.4.1). Catalysed by ribonucleoside-diphosphate reductase alpha chain: nrdE.
6) dCDP <=> dCTP. ATP + dCDP <=> ADP + dCTP (R02326, EC 2.7.4.6). Catalysed by nucleoside-diphosphate kinase: PQ472_02625.
7) New starting compound: UDP <=> dUDP. Reaction R02018 (nrdE), as in step 1 of module M00938.
8) dUDP <=> dUTP. Reaction R02331 (PQ472_02625), as in step 2 of module M00938.

Reductive pentose phosphate cycle (Calvin cycle) (module M00165, partly present)
1) CO2 + D-Ribulose 1,5-bisphosphate <=> 3-Phospho-D-glycerate. Reaction R00024.
2) 3-Phospho-D-glycerate <=> 3-Phospho-D-glyceroyl phosphate. Reaction R01512 (PQ472_08500), as in step 7 of module M00001.
3) 3-Phospho-D-glyceroyl phosphate <=> D-Glyceraldehyde 3-phosphate. Reaction R01061 (gap), as in step 6 of module M00001.
4) D-Glyceraldehyde 3-phosphate <=> Glycerone phosphate. Reaction R01015 (tpiA), as in step 5 of module M00001.
5) D-Glyceraldehyde 3-phosphate + Glycerone phosphate <=> D-Fructose 1,6-bisphosphate. Reaction R01068 (fba), as in step 4 of module M00001.
6) D-Fructose 1,6-bisphosphate <=> D-Fructose 6-phosphate. Reaction R00762.
7) D-Fructose 6-phosphate + D-Glyceraldehyde 3-phosphate <=> D-Erythrose 4-phosphate + D-Xylulose 5-phosphate (R01067, EC 2.2.1.1). Catalysed by transketolase: tkt (PQ472_11305).
8) D-Erythrose 4-phosphate + Glycerone phosphate <=> Sedoheptulose 1,7-bisphosphate. Sedoheptulose 1,7-bisphosphate <=> Glycerone phosphate + D-Erythrose 4-phosphate (R01829, EC 4.1.2.13). Catalysed by fructose-bisphosphate aldolase, class II: fba.
9) From the product of step 7: D-Erythrose 4-phosphate + D-Fructose 6-phosphate <=> Sedoheptulose 7-phosphate + D-Glyceraldehyde 3-phosphate. Reaction R08575.
10) From the product of step 8: Sedoheptulose 1,7-bisphosphate <=> Sedoheptulose 7-phosphate. Reaction R01845.
11) Sedoheptulose 7-phosphate + D-Glyceraldehyde 3-phosphate <=> D-Ribose 5-phosphate + D-Xylulose 5-phosphate (R01641, EC 2.2.1.1). Catalysed by transketolase: tkt.
12) D-Ribose 5-phosphate <=> D-Ribulose 5-phosphate. Reaction R01056.
13) From the product of step 11: D-Xylulose 5-phosphate <=> D-Ribulose 5-phosphate. D-Ribulose 5-phosphate <=> D-Xylulose 5-phosphate (R01529, EC 5.1.3.1). Catalysed by ribulose-phosphate 3-epimerase: rpe (PQ472_05450).
14) D-Ribulose 5-phosphate <=> D-Ribulose 1,5-bisphosphate. Reaction R01523.

Pentose phosphate pathway (Pentose phosphate cycle) (module M00004, partly present)
1) beta-D-Glucose 6-phosphate <=> D-Glucono-1,5-lactone 6-phosphate. beta-D-Glucose 6-phosphate + NADP+ <=> D-Glucono-1,5-lactone 6-phosphate + NADPH + H+ (R02736, EC 1.1.1.363, 1.1.1.49). Catalysed by glucose-6-phosphate 1-dehydrogenase: zwf (PQ472_03850). Alternatively: beta-D-Glucose 6-phosphate + NAD+ <=> D-Glucono-1,5-lactone 6-phosphate + NADH + H+ (R10907, EC 1.1.1.363). Catalysed by glucose-6-phosphate 1-dehydrogenase: zwf.
2) D-Glucono-1,5-lactone 6-phosphate <=> 6-Phospho-D-gluconate. Reaction R02035.
3) 6-Phospho-D-gluconate <=> D-Ribulose 5-phosphate. 6-Phospho-D-gluconate + NADP+ <=> D-Ribulose 5-phosphate + CO2 + NADPH + H+ (R01528, EC 1.1.1.44). Catalysed by 6-phosphogluconate dehydrogenase: gndA (PQ472_04805). Alternatively: 6-Phospho-D-gluconate + NAD+ <=> D-Ribulose 5-phosphate + CO2 + NADH + H+ (R10221, EC 1.1.1.343). Catalysed by 6-phosphogluconate dehydrogenase: gndA.
4) D-Ribulose 5-phosphate <=> D-Xylulose 5-phosphate. Reaction R01529 (rpe), as in step 13 of module M00165.
5) From the product of step 3: D-Ribulose 5-phosphate <=> D-Ribose 5-phosphate. Reaction R01056.
6) D-Ribose 5-phosphate + D-Xylulose 5-phosphate <=> Sedoheptulose 7-phosphate + D-Glyceraldehyde 3-phosphate. Reaction R01641 (tkt), as in step 11 of module M00165.
7) Sedoheptulose 7-phosphate + D-Glyceraldehyde 3-phosphate <=> D-Erythrose 4-phosphate + D-Fructose 6-phosphate. Reaction R08575.
8) D-Erythrose 4-phosphate + D-Xylulose 5-phosphate <=> D-Fructose 6-phosphate + D-Glyceraldehyde 3-phosphate. Reaction R01067 (tkt), as in step 7 of module M00165.
9) D-Fructose 6-phosphate <=> alpha-D-Glucose 6-phosphate. Reaction R13199.
10) alpha-D-Glucose 6-phosphate <=> beta-D-Glucose 6-phosphate. Reaction R02739.

Lysine biosynthesis, succinyl-DAP pathway, aspartate => lysine (module M00016, partly present)
1) L-Aspartate <=> 4-Phospho-L-aspartate. Reaction R00480.
2) 4-Phospho-L-aspartate <=> L-Aspartate 4-semialdehyde. Reaction R02291.
3) L-Aspartate 4-semialdehyde <=> (2S,4S)-4-Hydroxy-2,3,4,5-tetrahydrodipicolinate. L-Aspartate 4-semialdehyde + Pyruvate <=> (2S,4S)-4-Hydroxy-2,3,4,5-tetrahydrodipicolinate + H2O (R10147, EC 4.3.3.7). Catalysed by 4-hydroxy-tetrahydrodipicolinate synthase: dapA (PQ472_11385).
4) (2S,4S)-4-Hydroxy-2,3,4,5-tetrahydrodipicolinate <=> 2,3,4,5-Tetrahydrodipicolinate. 2,3,4,5-Tetrahydrodipicolinate + NAD+ + H2O <=> (2S,4S)-4-Hydroxy-2,3,4,5-tetrahydrodipicolinate + NADH + H+ (R04198, EC 1.17.1.8). Catalysed by 4-hydroxy-tetrahydrodipicolinate reductase: dapB (PQ472_11380). Alternatively: 2,3,4,5-Tetrahydrodipicolinate + NADP+ + H2O <=> (2S,4S)-4-Hydroxy-2,3,4,5-tetrahydrodipicolinate + NADPH + H+ (R04199, EC 1.17.1.8). Catalysed by 4-hydroxy-tetrahydrodipicolinate reductase: dapB.
5) 2,3,4,5-Tetrahydrodipicolinate <=> N-Succinyl-2-L-amino-6-oxoheptanedioate. Succinyl-CoA + 2,3,4,5-Tetrahydrodipicolinate + H2O <=> CoA + N-Succinyl-2-L-amino-6-oxoheptanedioate (R04365, EC 2.3.1.117). Catalysed by 2,3,4,5-tetrahydropyridine-2,6-dicarboxylate N-succinyltransferase: dapD (PQ472_11395).
6) N-Succinyl-2-L-amino-6-oxoheptanedioate <=> N-Succinyl-LL-2,6-diaminoheptanedioate. Reaction R04475.
7) N-Succinyl-LL-2,6-diaminoheptanedioate <=> LL-2,6-Diaminoheptanedioate. N-Succinyl-LL-2,6-diaminoheptanedioate + H2O <=> Succinate + LL-2,6-Diaminoheptanedioate (R02734, EC 3.5.1.18). Catalysed by succinyl-diaminopimelate desuccinylase: PQ472_08865.
8) LL-2,6-Diaminoheptanedioate <=> meso-2,6-Diaminoheptanedioate. Reaction R02735.
9) meso-2,6-Diaminoheptanedioate <=> L-Lysine. meso-2,6-Diaminoheptanedioate <=> L-Lysine + CO2 (R00451, EC 4.1.1.20). Catalysed by diaminopimelate decarboxylase: lysA (PQ472_11400).

C5 isoprenoid biosynthesis, mevalonate pathway (module M00095, partly present)
1) Acetyl-CoA <=> Acetoacetyl-CoA. 2 Acetyl-CoA <=> CoA + Acetoacetyl-CoA (R00238, EC 2.3.1.9). Catalysed by acetyl-CoA C-acetyltransferase: PQ472_04440.
2) Acetoacetyl-CoA + Acetyl-CoA <=> (S)-3-Hydroxy-3-methylglutaryl-CoA. (S)-3-Hydroxy-3-methylglutaryl-CoA + CoA <=> Acetyl-CoA + H2O + Acetoacetyl-CoA (R01978, EC 2.3.3.10). Catalysed by hydroxymethylglutaryl-CoA synthase: PQ472_04450.
3) (S)-3-Hydroxy-3-methylglutaryl-CoA <=> (R)-Mevalonate. Reaction R02082.
4) (R)-Mevalonate <=> (R)-5-Phosphomevalonate. ATP + (R)-Mevalonate <=> ADP + (R)-5-Phosphomevalonate (R02245, EC 2.7.1.36). Catalysed by mevalonate kinase: mvk (PQ472_06100).
5) (R)-5-Phosphomevalonate <=> (R)-5-Diphosphomevalonate. ATP + (R)-5-Phosphomevalonate <=> ADP + (R)-5-Diphosphomevalonate (R03245, EC 2.7.4.2). Catalysed by phosphomevalonate kinase: PQ472_04415.
6) (R)-5-Diphosphomevalonate <=> Isopentenyl diphosphate. ATP + (R)-5-Diphosphomevalonate <=> ADP + Orthophosphate + Isopentenyl diphosphate + CO2 (R01121, EC 4.1.1.33). Catalysed by diphosphomevalonate decarboxylase: mvaD (PQ472_06095).
7) Isopentenyl diphosphate <=> Dimethylallyl diphosphate (R01123, EC 5.3.3.2). Catalysed by isopentenyl-diphosphate Delta-isomerase: fni (PQ472_06090).

Shikimate pathway, phosphoenolpyruvate + erythrose-4P => chorismate (module M00022, partly present)
1) Phosphoenolpyruvate + D-Erythrose 4-phosphate <=> 2-Dehydro-3-deoxy-D-arabino-heptonate 7-phosphate. Phosphoenolpyruvate + D-Erythrose 4-phosphate + H2O <=> 2-Dehydro-3-deoxy-D-arabino-heptonate 7-phosphate + Orthophosphate (R01826, EC 2.5.1.54). Catalysed by 3-deoxy-7-phosphoheptulonate synthase: aroF (PQ472_11300).
2) 2-Dehydro-3-deoxy-D-arabino-heptonate 7-phosphate <=> 3-Dehydroquinate. 2-Dehydro-3-deoxy-D-arabino-heptonate 7-phosphate <=> 3-Dehydroquinate + Orthophosphate (R03083, EC 4.2.3.4). Catalysed by 3-dehydroquinate synthase: aroB (PQ472_11295).
3) 3-Dehydroquinate <=> 3-Dehydroshikimate. 3-Dehydroquinate <=> 3-Dehydroshikimate + H2O (R03084, EC 4.2.1.10). Catalysed by 3-dehydroquinate dehydratase I: aroD (PQ472_11290).
4) 3-Dehydroshikimate <=> Shikimate. Reaction R02413.
5) Shikimate <=> Shikimate 3-phosphate. Reaction R02412.
6) Shikimate 3-phosphate <=> 5-O-(1-Carboxyvinyl)-3-phosphoshikimate. Phosphoenolpyruvate + Shikimate 3-phosphate <=> Orthophosphate + 5-O-(1-Carboxyvinyl)-3-phosphoshikimate (R03460, EC 2.5.1.19). Catalysed by 3-phosphoshikimate 1-carboxyvinyltransferase: aroA (PQ472_01760).
7) 5-O-(1-Carboxyvinyl)-3-phosphoshikimate <=> Chorismate. 5-O-(1-Carboxyvinyl)-3-phosphoshikimate <=> Chorismate + Orthophosphate (R01714, EC 4.2.3.5). Catalysed by chorismate synthase: aroC (PQ472_01755).

De novo pyrimidine biosynthesis, glutamine (+ PRPP) => UMP (module M00051, partly present)
1) L-Glutamine <=> Carbamoyl phosphate. Reaction R00575.
2) Carbamoyl phosphate <=> N-Carbamoyl-L-aspartate. Reaction R01397.
3) N-Carbamoyl-L-aspartate <=> (S)-Dihydroorotate. Reaction R01993.
4) (S)-Dihydroorotate <=> Orotate. (S)-Dihydroorotate + Fumarate <=> Orotate + Succinate (R01867, EC 1.3.98.1). Catalysed by dihydroorotate dehydrogenase (fumarate): PQ472_10510.
5) Orotate + 5-Phospho-alpha-D-ribose 1-diphosphate <=> Orotidine 5'-phosphate. Orotidine 5'-phosphate + Diphosphate <=> Orotate + 5-Phospho-alpha-D-ribose 1-diphosphate (R01870, EC 2.4.2.10). Catalysed by orotate phosphoribosyltransferase: pyrE (PQ472_10525).
6) Orotidine 5'-phosphate <=> UMP. Orotidine 5'-phosphate <=> UMP + CO2 (R00965, EC 4.1.1.23). Catalysed by orotidine-5'-phosphate decarboxylase: pyrF (PQ472_10520).

Pyrimidine ribonucleotide biosynthesis, UMP => UDP/UTP,CDP/CTP (module M00052, partly present)
1) UMP <=> UDP. ATP + UMP <=> ADP + UDP (R00158, EC 2.7.4.22). Catalysed by uridylate kinase: pyrH (PQ472_05710).
2) UDP <=> UTP. ATP + UDP <=> ADP + UTP (R00156, EC 2.7.4.6). Catalysed by nucleoside-diphosphate kinase: PQ472_02625.
3) UTP <=> CTP. Reaction R00571 or R00573.
4) CTP <=> CDP. ATP + CDP <=> ADP + CTP (R00570, EC 2.7.4.6). Catalysed by nucleoside-diphosphate kinase: PQ472_02625.

Ornithine-ammonia cycle (module M00978, partly present)
1) Ammonia <=> L-Glutamine. ATP + L-Glutamate + Ammonia <=> ADP + Orthophosphate + L-Glutamine (R00253, EC 6.3.1.2). Catalysed by glutamine synthetase: glnA (PQ472_04980).
2) L-Glutamine <=> Carbamoyl phosphate. Reaction R00575.
3) Carbamoyl phosphate <=> L-Citrulline. Carbamoyl phosphate + L-Ornithine <=> Orthophosphate + L-Citrulline (R01398, EC 2.1.3.3). Catalysed by ornithine carbamoyltransferase: argF (PQ472_08110).
4) L-Citrulline <=> N-(L-Arginino)succinate. Reaction R01954.
5) N-(L-Arginino)succinate <=> L-Arginine. N-(L-Arginino)succinate <=> Fumarate + L-Arginine (R01086, EC 4.3.2.1). Catalysed by argininosuccinate lyase: argH (PQ472_08100).
6) L-Arginine <=> CO2 + Ammonia. Reaction R13308.

Further reactions
  3-Oxohexanoyl-CoA <=> Butanoyl-CoA + Acetyl-CoA. Acetyl-CoA + Butanoyl-CoA <=> CoA + 3-Oxohexanoyl-CoA (R01177, EC 2.3.1.9). Catalysed by acetyl-CoA C-acetyltransferase: PQ472_04440.
  Acetyl-CoA <=> Malonyl-CoA. ATP + Acetyl-CoA + HCO3- <=> ADP + Orthophosphate + Malonyl-CoA (R00742, EC 6.4.1.2). Catalysed by acetyl-CoA carboxylase carboxyl transferase subunit alpha: accA (PQ472_08245).
  2-Oxoglutarate <=> L-Glutamate. L-Glutamate + NADP+ + H2O <=> 2-Oxoglutarate + Ammonia + NADPH + H+ (R00248, EC 1.4.1.4). Catalysed by glutamate dehydrogenase (NADP+): gdhA (PQ472_10530).
